# Cardiolipin Biosynthesis CL(11:0/18:0/i-20:0/i-21:0) (SMP0259629)

Organism: Mus musculus
Category: Metabolite Pathway / Metabolic

## Reactions among these elements
1. Dihydroxyacetone phosphate + NADH => Glycerol 3-phosphate + NAD; catalysed by Glycerol-3-phosphate dehydrogenase [NAD(+)], cytoplasmic (Gpd1)

## Proteins
Glycerol-3-phosphate dehydrogenase [NAD(+)], cytoplasmic (Gpd1, P13707); Glycerol-3-phosphate dehydrogenase [NAD(+)], cytoplasmic (Gpd1, Q5DTS5); 1-Acyl-sn-glycerol-3-phosphate acyltransferase epsilon (Agpat5, Q9D1E8); 1-acyl-sn-glycerol-3-phosphate acyltransferase epsilon (Agpat5, Q8CGN6); Phosphatidate cytidylyltransferase 2 (Cds2, Q99L43); Phosphatidate cytidylyltransferase 2 (Cds2, Q6NSU1); CDP-diacylglycerol--glycerol-3-phosphate 3-phosphatidyltransferase, mitochondrial (Pgs1, Q8BHF7); CDP-diacylglycerol--glycerol-3-phosphate 3-phosphatidyltransferase, mitochondrial (Pgs1, Q8R4R7); Phosphatidylglycerophosphatase and protein-tyrosine phosphatase 1 (Ptpmt1, Q66GT5); Phosphatidylglycerophosphatase and protein-tyrosine phosphatase 1 (Ptpmt1, Q9D622); Glycerol-3-phosphate acyltransferase; Cardiolipin synthase

## Genes in the diagram
Gpam, Crls1

## Metabolites
CDP-DG(i-20:0/i-21:0); Coenzyme A; Cytidine monophosphate; Cytidine triphosphate; Dihydroxyacetone phosphate; Glycerol 3-phosphate; Hydrogen Ion; NAD; NADH; PG(16:0/16:0); Phosphate; Pyrophosphate; Stearoyl-CoA; Undecanoyl-CoA; Water

## Summary
Cardiolipin (CL) is an important component of the inner mitochondrial membrane where it constitutes about 20% of the total lipid composition. It is essential for the optimal function of numerous enzymes that are involved in mitochondrial energy metabolism (Wikipedia). Cardiolipin biosynthesis occurs mainly in the mitochondria, but there also exists an alternative synthesis route for CDP-diacylglycerol that takes place in the endoplasmic reticulum. This second route may supplement this pathway. All membrane-localized enzymes are coloured dark green in the image. First, dihydroxyacetone phosphate (or glycerone phosphate) from glycolysis is used by the cytosolic enzyme glycerol-3-phosphate dehydrogenase [NAD(+)] to synthesize sn-glycerol 3-phosphate. Second, the mitochondrial outer membrane enzyme glycerol-3-phosphate acyltransferase esterifies an acyl-group to the sn-1 position of sn-glycerol 3-phosphate to form 1-acyl-sn-glycerol 3-phosphate (lysophosphatidic acid or LPA). Third, the enzyme 1-acyl-sn-glycerol-3-phosphate acyltransferase converts LPA into phosphatidic acid (PA or 1,2-diacyl-sn-glycerol 3-phosphate) by esterifying an acyl-group to the sn-2 position of the glycerol backbone. PA is then transferred to the inner mitochondrial membrane to continue cardiolipin synthesis. Fourth, magnesium-dependent phosphatidate cytidylyltransferase catalyzes the conversion of PA into CDP-diacylglycerol. Fifth, CDP-diacylglycerol--glycerol-3-phosphate 3-phosphatidyltransferase synthesizes phosphatidylglycerophosphate (PGP). Sixth, phosphatidylglycerophosphatase and protein-tyrosine phosphatase dephosphorylates PGP to form phosphatidylglycerol (PG). Last, cardiolipin synthase catalyzes the synthesis of cardiolipin by transferring a phosphatidyl group from a second CDP-diacylglycerol to PG. It requires a divalent metal cation cofactor.

## References
PMID 3027100, PMID 3755721, PMID 3015943, PMID 1721057, PMID 16682971, PMID 16141072